One subsystem of KB1 (AGStecher/OMM12-Resource), a genome-scale metabolic model of Enterococcus faecalis: 19 reactions and 1 gene.

1. Succinyl-CoA:acetyl-CoA C-acyltransferase, EC 2.3.1.9, 2.3.1.16
   CoA + 3-Oxoadipyl-CoA → Acetyl-CoA + Succinyl-CoA  (cytosol)
   Genes: QQR12065_1

2. acetyl-CoA:propanoyl-CoA 2-C-acetyltransferase, EC 2.3.1.9, 2.3.1.16
   Acetyl-CoA + Propionyl-CoA ⇌ CoA + 2-Methylacetoacetyl-CoA  (cytosol)
   Genes: QQR12065_1

3. butanoyl-CoA:acetyl-CoA C-butanoyltransferase, EC 2.3.1.9, 2.3.1.16
   Acetyl-CoA + Butyryl-CoA ⇌ CoA + 3-Oxohexanoyl-CoA  (cytosol)
   Genes: QQR12065_1

4. Octanoyl-CoA:acetyl-CoA C-acyltransferase, EC 2.3.1.9, 2.3.1.16
   Acetyl-CoA + Octanoyl-CoA ⇌ CoA + 3-Oxodecanoyl-CoA  (cytosol)
   Genes: QQR12065_1

5. myristoyl-CoA:acetylCoA C-myristoyltransferase, EC 2.3.1.9, 2.3.1.16
   Acetyl-CoA + Myristoyl-CoA ⇌ CoA + 3-Oxopalmitoyl-CoA  (cytosol)
   Genes: QQR12065_1

6. Decanoyl-CoA:acetyl-CoA C-acyltransferase, EC 2.3.1.9, 2.3.1.16
   Acetyl-CoA + Decanoyl-CoA ⇌ CoA + 3-Oxododecanoyl-CoA  (cytosol)
   Genes: QQR12065_1

7. Hexanoyl-CoA:acetyl-CoA C-acyltransferase, EC 2.3.1.9, 2.3.1.16
   Acetyl-CoA + Hexanoyl-CoA ⇌ CoA + 3-Oxooctanoyl-CoA  (cytosol)
   Genes: QQR12065_1

8. rxn03796, EC 2.3.1.9, 2.3.1.16
   CoA + Benzoyl acetyl-CoA ⇌ H+ + Acetyl-CoA + Benzoyl-CoA  (cytosol)
   Genes: QQR12065_1

9. Acyl-CoA:acetyl-CoA C-acyltransferase, EC 2.3.1.9, 2.3.1.16
   Acetyl-CoA + Acyl-CoA ⇌ CoA + 3-Oxoacyl-CoA  (cytosol)
   Genes: QQR12065_1

10. Lauroyl-CoA:acetyl-CoA C-acyltransferase, EC 2.3.1.9, 2.3.1.16
   Acetyl-CoA + Lauroyl-CoA ⇌ CoA + 3-Oxotetradecanoyl-CoA  (cytosol)
   Genes: QQR12065_1

11. rxn07681, EC 2.3.1.9, 2.3.1.16
   Acetyl-CoA + OPC6-CoA ⇌ CoA + 3-Oxo-OPC8-CoA  (cytosol)
   Genes: QQR12065_1

12. rxn07685, EC 2.3.1.9, 2.3.1.16
   Acetyl-CoA + OPC4-CoA ⇌ CoA + 3-Oxo-OPC6-CoA  (cytosol)
   Genes: QQR12065_1

13. rxn07689, EC 2.3.1.9, 2.3.1.16
   Acetyl-CoA + (+)-7-Isojasmonic acid CoA ⇌ CoA + 3-Oxo-OPC4-CoA  (cytosol)
   Genes: QQR12065_1

14. rxn07727, EC 2.3.1.9, 2.3.1.16
   Acetyl-CoA + (4Z,7Z,10Z,13Z,16Z,19Z)-Docosahexaenoyl-CoA ⇌ CoA + (6Z,9Z,12Z,15Z,18Z,21Z)-3-Oxotetracosahexa-6,9,12,15,18,21-enoyl-CoA  (cytosol)
   Genes: QQR12065_1

15. rxn07743, EC 2.3.1.9, 2.3.1.16
   Acetyl-CoA + (4Z,7Z,10Z,13Z,16Z)-Docosapentaenoyl-CoA ⇌ CoA + (6Z,9Z,12Z,15Z,18Z)-3-Oxotetracosapenta-6,9,12,15,18-enoyl-CoA  (cytosol)
   Genes: QQR12065_1

16. 7-methyl-3-oxo-6-octenoyl-CoA:acetyl-CoA C-acyltransferase, EC 2.3.1.9, 2.3.1.16
   CoA + 7-Methyl-3-oxo-6-octenoyl-CoA ⇌ Acetyl-CoA + 5-Methylhex-4-enoyl-CoA  (cytosol)
   Genes: QQR12065_1

17. 3-methylcrotonyl-CoA:acetyl-CoA C-acyltransferase, EC 2.3.1.9, 2.3.1.16
   CoA + 5-Methyl-3-oxo-4-hexenoyl-CoA ⇌ H+ + Acetyl-CoA + Dimethylacryloyl-CoA  (cytosol)
   Genes: QQR12065_1

18. acetyl-CoA C-acyltransferase, putative / 3-ketoacyl-CoA thiolase, putative, EC 2.3.1.9, 2.3.1.16
   CoA + 3alpha,7alpha-Dihydroxy-5beta-24-oxocholestanoyl-CoA → Propionyl-CoA + Chenodeoxyglycocholoyl-CoA  (cytosol)
   Genes: QQR12065_1

19. 3-ketoacyl-CoA thiolase, EC 2.3.1.9, 2.3.1.16
   CoA + 3-Oxostearoyl-CoA → H+ + Acetyl-CoA + Palmitoyl-CoA  (cytosol)
   Genes: QQR12065_1

Subsystem: jasmonic acid biosynthesis